Transport in Bacteroidales bacterium UBA2930
Subsystem of 1950469.0 (lanl/friendlyNets), a genome-scale metabolic model of Bacteroidales bacterium UBA2930. It holds 105 reactions and 58 genes.
The model file names no subsystems; reactions are grouped by the subsystem or pathway that their identifiers have in BiGG, VMH, KEGG or MetaCyc, so a group may be only a fragment of its pathway.

- H+ [extracellular space] + Adenosine [extracellular space] ⇌ Adenosine [cytosol] + H+ [cytosol]. ADNt2r, encoded by MDA3821779.1.
- Fumarate [extracellular space] + H+ [extracellular space] ⇌ Fumarate [cytosol] + H+ [cytosol]. Transport of dicarboxylates, extracellular (EC 2.A.56.-.-), encoded by MDA3822012.1.
- H2 [cytosol] + Ubiquinone-8 [cytosol] + 2 H+ [cytosol] → Ubiquinol-8 [cytosol] + 2 H+ [extracellular space]. hydrogenase (ubiquinone-8: 2 protons) (periplasm) (EC 1.18.99.1), encoded by MDA3821933.1 or MDA3823630.1.
- Succinate [extracellular space] + H+ [extracellular space] ⇌ Succinate [cytosol] + H+ [cytosol]. Transport of succinate, extracellular (EC 2.A.56.-.-), encoded by MDA3822012.1.
- L-alanylglycine [extracellular space] + H2O [cytosol] + ATP [cytosol] → L-alanylglycine [cytosol] + ADP [cytosol] + Phosphate [cytosol] + H+ [cytosol]. oligopeptide-transporting ATPase (EC 3.6.3.23, 3.A.1.5.-), encoded by MDA3822287.1.
- Deoxyuridine [extracellular space] + H+ [extracellular space] ⇌ Deoxyuridine [cytosol] + H+ [cytosol]. deoxyuridine transport in via proton symport (periplasm), encoded by MDA3821779.1.
- ala-L-Thr-L [extracellular space] + H2O [cytosol] + ATP [cytosol] → ala-L-Thr-L [cytosol] + ADP [cytosol] + Phosphate [cytosol] + H+ [cytosol]. Dipeptide transport via ABC system (ala-thr) (EC 3.A.1.5.-), encoded by MDA3822287.1.
- PPi [cytosol] + H+ [cytosol] → PPi [extracellular space] + H+ [extracellular space]. phosphate ABC transporter permease protein, encoded by MDA3821604.1.
- ala-L-glu-L [extracellular space] + H2O [cytosol] + ATP [cytosol] → ala-L-glu-L [cytosol] + ADP [cytosol] + Phosphate [cytosol] + H+ [cytosol]. Dipeptide transport via ABC system (ala-glu) (EC 3.A.1.5.-), encoded by MDA3822287.1.
- Salicin [extracellular space] + Phosphoenolpyruvate [cytosol] ⇌ Salicin-6P [cytosol] + Pyruvate [cytosol]. salicin transport via PEP:Pyr PTS, encoded by MDA3821947.1 or MDA3821686.1.
- GLUM [extracellular space] + Phosphoenolpyruvate [cytosol] ⇌ D-Glucosamine phosphate [cytosol] + Pyruvate [cytosol]. D-glucosamine transport via PEP:Pyr PTS, encoded by MDA3821947.1 or MDA3821686.1.
- D-Fructose [extracellular space] + Phosphoenolpyruvate [cytosol] ⇌ D-fructose-1-phosphate [cytosol] + Pyruvate [cytosol]. D-fructose transport via PEP:Pyr PTS, encoded by MDA3821947.1 or MDA3821686.1.
- D-Mannitol [extracellular space] + Phosphoenolpyruvate [cytosol] ⇌ D-mannitol-1-phosphate [cytosol] + Pyruvate [cytosol]. mannitol transport via PEP:Pyr PTS, encoded by MDA3821947.1 or MDA3821686.1.
- Maltose [extracellular space] + Phosphoenolpyruvate [cytosol] ⇌ maltose-6-phosphate [cytosol] + Pyruvate [cytosol]. maltose transport via PEP:Pyr PTS, encoded by MDA3821947.1 or MDA3821686.1.
- Sucrose [extracellular space] + Phosphoenolpyruvate [cytosol] ⇌ 6-Phosphosucrose [cytosol] + Pyruvate [cytosol]. sucrose transport via PEP:Pyr PTS, encoded by MDA3821947.1 or MDA3821686.1.
- Dulcose [extracellular space] + Phosphoenolpyruvate [cytosol] ⇌ Galactitol 1-phosphate [cytosol] + Pyruvate [cytosol]. Galactitol transport via PEP:Pyr PTS, encoded by MDA3821947.1 or MDA3821686.1.
- N-Acetyl-D-glucosamine [extracellular space] + Phosphoenolpyruvate [cytosol] ⇌ N-Acetyl-D-glucosamine 6-phosphate [cytosol] + Pyruvate [cytosol]. N-Acetyl-D-glucosamine transport via PEP:Pyr PTS, encoded by MDA3821947.1 or MDA3821686.1.
- Ursin [extracellular space] + Phosphoenolpyruvate [cytosol] ⇌ Arbutin-6P [cytosol] + Pyruvate [cytosol]. arbutin transport via PEP:Pyr PTS, encoded by MDA3821947.1 or MDA3821686.1.
- Sorbitol [extracellular space] + Phosphoenolpyruvate [cytosol] ⇌ Sorbitol 6-phosphate [cytosol] + Pyruvate [cytosol]. D-sorbitol transport via PEP:Pyr PTS (periplasm), encoded by MDA3821947.1 or MDA3821686.1.
- D-Mannose [extracellular space] + Phosphoenolpyruvate [cytosol] ⇌ D-mannose-6-phosphate [cytosol] + Pyruvate [cytosol]. D-mannose transport via PEP:Pyr PTS, encoded by MDA3821947.1 or MDA3821686.1.
- D-Glucose [extracellular space] + Phosphoenolpyruvate [cytosol] ⇌ Pyruvate [cytosol] + D-glucose-6-phosphate [cytosol]. D-glucose transport via PEP:Pyr PTS, encoded by MDA3821947.1 or MDA3821686.1.
- TRHL [extracellular space] + Phosphoenolpyruvate [cytosol] ⇌ Pyruvate [cytosol] + Trehalose 6-phosphate [cytosol]. trehalose transport via PEP:Pyr PTS, encoded by MDA3821947.1 or MDA3821686.1.
- Cbl [extracellular space] + H2O [cytosol] + ATP [cytosol] → Cbl [cytosol] + ADP [cytosol] + Phosphate [cytosol] + H+ [cytosol]. Cob(1)alamin transport via ABC system (periplasm) (EC 3.6.3.33), encoded by MDA3821551.1 or MDA3821552.1 or MDA3821600.1.
- Inosine [extracellular space] + H+ [extracellular space] ⇌ H+ [cytosol] + Inosine [cytosol]. INSt2r, encoded by MDA3821779.1.
- Cytidine [extracellular space] + H+ [extracellular space] ⇌ H+ [cytosol] + Cytidine [cytosol]. Transport of cytidine, extracellular, encoded by MDA3821779.1.
- L-Leucine [extracellular space] + H2O [cytosol] + ATP [cytosol] → L-Leucine [cytosol] + ADP [cytosol] + Phosphate [cytosol] + H+ [cytosol]. nonpolar-amino-acid-transporting ATPase (EC 3.6.3.22), encoded by MDA3822738.1.
- Thymidine [extracellular space] + H+ [extracellular space] ⇌ Thymidine [cytosol] + H+ [cytosol]. Transport of thymidine, extracellular, encoded by MDA3821779.1.
- L-Arabinose [extracellular space] + H+ [extracellular space] ⇌ L-Arabinose [cytosol] + H+ [cytosol]. L-arabinose transport via proton symport, encoded by MDA3822021.1.
- chromate [cytosol] + H+ [extracellular space] ⇌ chromate [extracellular space] + H+ [cytosol]. chromate transport out via proton antiport (EC 2.A.51.-.-), encoded by MDA3822418.1.
- Cys-Gly [extracellular space] + H2O [cytosol] + ATP [cytosol] → Cys-Gly [cytosol] + ADP [cytosol] + Phosphate [cytosol] + H+ [cytosol]. oligopeptide-transporting ATPase (EC 3.6.3.23, 3.A.1.5.-), encoded by MDA3822287.1 or MDA3823006.1.
- NH3 [extracellular space] ⇌ NH3 [cytosol]. Ammonia transport via diffusion, encoded by MDA3823409.1 or MDA3821503.1.
- L-Arginine [extracellular space] + Ornithine [cytosol] ⇌ Ornithine [extracellular space] + L-Arginine [cytosol]. arginine/ornithine antiporter (periplasm), encoded by MDA3821808.1 or MDA3821807.1.
- K+ [extracellular space] + H+ [extracellular space] ⇌ K+ [cytosol] + H+ [cytosol]. potassium irreversible transport via proton symporter (EC 2.A.37.-.-), encoded by MDA3821398.1 or MDA3821399.1.
- Nicotinamide ribonucleotide [extracellular space] ⇌ Nicotinamide ribonucleotide [cytosol]. NMN permease (periplasm), encoded by MDA3822035.1.
- Gly-Met [extracellular space] + H2O [cytosol] + ATP [cytosol] → Gly-Met [cytosol] + ADP [cytosol] + Phosphate [cytosol] + H+ [cytosol]. oligopeptide-transporting ATPase (EC 3.6.3.23, 3.A.1.5.-), encoded by MDA3822287.1.
- Phosphate [extracellular space] + H2O [cytosol] + ATP [cytosol] → ADP [cytosol] + 2 Phosphate [cytosol] + H+ [cytosol]. phosphate-transporting ATPase (EC 3.6.3.27, 3.A.1.7.-, 7.3.2.1), encoded by MDA3822361.1.
- 0.5 O2 [cytosol] + 2.5 H+ [cytosol] + Ubiquinol-8 [cytosol] → H2O [cytosol] + 2.5 H+ [extracellular space] + Ubiquinone-8 [cytosol]. cytochrome oxidase bo3 (ubiquinol-8: 2.5 protons), encoded by (MDA3823629.1 and (MDA3821933.1 or MDA3823630.1)) or MDA3822668.1.
- Deoxyadenosine [extracellular space] + H+ [extracellular space] ⇌ Deoxyadenosine [cytosol] + H+ [cytosol]. Transport of deoxyadenosine, extracellular, encoded by MDA3821779.1.
- Zn2+ [extracellular space] + H2O [cytosol] + ATP [cytosol] → Zn2+ [cytosol] + ADP [cytosol] + Phosphate [cytosol] + H+ [cytosol]. zinc transport via ABC system (EC 3.A.1.15.-, 7.2.2.s), encoded by MDA3822905.1 or MDA3822904.1 or MDA3822906.1.
- Uridine [extracellular space] + H+ [extracellular space] ⇌ H+ [cytosol] + Uridine [cytosol]. Uridine permease, encoded by MDA3821779.1.
- ala-L-asp-L [extracellular space] + H2O [cytosol] + ATP [cytosol] → ala-L-asp-L [cytosol] + ADP [cytosol] + Phosphate [cytosol] + H+ [cytosol]. oligopeptide-transporting ATPase (EC 3.6.3.23, 3.A.1.5.-), encoded by MDA3822287.1.
- Deoxycytidine [extracellular space] + H+ [extracellular space] ⇌ H+ [cytosol] + Deoxycytidine [cytosol]. Transport of deoxycytidine, extracellular, encoded by MDA3821779.1.
- Gly-Phe [extracellular space] + H2O [cytosol] + ATP [cytosol] → ADP [cytosol] + Phosphate [cytosol] + H+ [cytosol] + Gly-Phe [cytosol]. Gly-Phe ABC transporters (EC 3.A.1.5.-), encoded by MDA3822287.1.
- Xylose [extracellular space] + H+ [extracellular space] ⇌ Xylose [cytosol] + H+ [cytosol]. D-xylose transport in via proton symport, encoded by MDA3822021.1 or MDA3823493.1 or MDA3823938.1.
- Formate [cytosol] + 3 H+ [cytosol] + Ubiquinone-8 [cytosol] → CO2 [cytosol] + 2 H+ [extracellular space] + Ubiquinol-8 [cytosol]. formate dehydrogenase (quinone-8: 2 protons) (EC 1.2.2.1), encoded by MDA3821853.1.
- Gly-Cys [extracellular space] + H2O [cytosol] + ATP [cytosol] → ADP [cytosol] + Phosphate [cytosol] + H+ [cytosol] + Gly-Cys [cytosol]. Gly-Cys ABC transporters (EC 3.A.1.5.-), encoded by MDA3822287.1 or MDA3824312.1.
- Deoxyguanosine [extracellular space] + H+ [extracellular space] ⇌ H+ [cytosol] + Deoxyguanosine [cytosol]. deoxyguanosine transport in via proton symport (periplasm), encoded by MDA3821779.1.
- NADH [cytosol] + 4.5 H+ [cytosol] + Ubiquinone-8 [cytosol] ⇌ NAD [cytosol] + 3.5 H+ [extracellular space] + Ubiquinol-8 [cytosol]. NADH dehydrogenase (ubiquinone-8 & 3.5 protons) (EC 1.6.5.3), encoded by MDA3822009.1 and MDA3822011.1 and MDA3822008.1 and (MDA3821454.1 or MDA3823945.1) and MDA3822010.1 and MDA3823946.1.
- Gly-Gln [extracellular space] + H2O [cytosol] + ATP [cytosol] → ADP [cytosol] + Phosphate [cytosol] + H+ [cytosol] + Gly-Gln [cytosol]. oligopeptide-transporting ATPase (EC 3.6.3.23, 3.A.1.5.-), encoded by MDA3822287.1.
- Deoxyinosine [extracellular space] + H+ [extracellular space] ⇌ Deoxyinosine [cytosol] + H+ [cytosol]. deoxyinosine transport in via proton symport (periplasm), encoded by MDA3821779.1.
- Vitamin B12r [extracellular space] + H2O [cytosol] + ATP [cytosol] → Vitamin B12r [cytosol] + ADP [cytosol] + Phosphate [cytosol] + H+ [cytosol]. ATP phosphohydrolase (vitamin B12-importing) (EC 3.6.3.33), encoded by MDA3821600.1.
- Galactose [extracellular space] + H+ [extracellular space] ⇌ H+ [cytosol] + Galactose [cytosol]. D-galactose transport in via proton symport, encoded by MDA3822021.1.
- Glycine [extracellular space] + Na+ [extracellular space] ⇌ Na+ [cytosol] + Glycine [cytosol]. glycine transport in via sodium symport (periplasm), encoded by MDA3821681.1.
- Fe2+ [cytosol] ⇌ Fe2+ [extracellular space]. iron (II) transport via diffusion (extracellular to periplasm), encoded by MDA3823542.1.
- Thyminose [extracellular space] + H2O [cytosol] + ATP [cytosol] → Thyminose [cytosol] + ADP [cytosol] + Phosphate [cytosol] + H+ [cytosol]. monosaccharide-transporting ATPase (EC 3.6.3.17), encoded by MDA3821134.1.
- H2O [cytosol] + ATP [cytosol] + Maltose [extracellular space] → ADP [cytosol] + Phosphate [cytosol] + H+ [cytosol] + Maltose [cytosol]. Maltose-ABC transport (EC 3.6.3.18, 3.6.3.19, 3.A.1.1.-), encoded by MDA3822189.1 or MDA3823700.1 or MDA3823229.1 or MDA3822190.1.
- Phosphate [cytosol] + H+ [cytosol] → Phosphate [extracellular space] + H+ [extracellular space]. Inorganic phosphate transporter (EC 2.A.20.-.-), encoded by MDA3821604.1.
- Gly-Tyr [extracellular space] + H2O [cytosol] + ATP [cytosol] → ADP [cytosol] + Phosphate [cytosol] + H+ [cytosol] + Gly-Tyr [cytosol]. Gly-Try ABC transporters (EC 3.A.1.5.-), encoded by MDA3822287.1.
- H+ [cytosol] + Na+ [extracellular space] ⇌ H+ [extracellular space] + Na+ [cytosol]. Proton sodium antiport, encoded by MDA3822054.1 or MDA3822474.1.
- Cl- [cytosol] ⇌ Cl- [extracellular space]. chloride (Cl-1) transport via diffusion (extracellular to periplasm), encoded by MDA3823207.1 or MDA3823207.1.
- Ala-Leu [extracellular space] + H2O [cytosol] + ATP [cytosol] → ADP [cytosol] + Phosphate [cytosol] + H+ [cytosol] + Ala-Leu [cytosol]. oligopeptide-transporting ATPase (EC 3.6.3.23, 3.A.1.5.-), encoded by MDA3822287.1.
- gly-asp-L [extracellular space] + H2O [cytosol] + ATP [cytosol] → ADP [cytosol] + Phosphate [cytosol] + H+ [cytosol] + gly-asp-L [cytosol]. oligopeptide-transporting ATPase (EC 3.6.3.23), encoded by MDA3822287.1.
- Phosphate [extracellular space] + 3 Na+ [extracellular space] ⇌ Phosphate [cytosol] + 3 Na+ [cytosol]. phosphate transport in/out via three Na+ symporter (EC 2.A.58.-.-), encoded by MDA3822276.1.
- 0.5 O2 [cytosol] + 2 H+ [cytosol] + Menaquinol 8 [cytosol] → H2O [cytosol] + 2 H+ [extracellular space] + Menaquinone 8 [cytosol]. cytochrome oxidase bd (menaquinol-8: 2 protons) (periplasm), encoded by MDA3821933.1 or MDA3823630.1 or MDA3822668.1 or MDA3823629.1.
- gly-pro-L [extracellular space] + H2O [cytosol] + ATP [cytosol] → ADP [cytosol] + Phosphate [cytosol] + H+ [cytosol] + gly-pro-L [cytosol]. Dipeptide transport via ABC system (gly-pro-L) (EC 3.A.1.5.-), encoded by MDA3822287.1.
- Sulfate [extracellular space] + H+ [extracellular space] ⇌ Sulfate [cytosol] + H+ [cytosol]. sulfate transport in via proton symport (EC 2.A.53.-.-), encoded by MDA3821698.1.
- Gly-Leu [extracellular space] + H2O [cytosol] + ATP [cytosol] → ADP [cytosol] + Phosphate [cytosol] + H+ [cytosol] + Gly-Leu [cytosol]. Gly-Leu ABC transporters (EC 3.A.1.5.-), encoded by MDA3822287.1.
- L-Isoleucine [extracellular space] + H2O [cytosol] + ATP [cytosol] → ADP [cytosol] + Phosphate [cytosol] + H+ [cytosol] + L-Isoleucine [cytosol]. nonpolar-amino-acid-transporting ATPase (EC 3.6.3.22), encoded by MDA3822738.1.
- BIOT [extracellular space] + H2O [cytosol] + ATP [cytosol] → BIOT [cytosol] + ADP [cytosol] + Phosphate [cytosol] + H+ [cytosol]. Biotin ABC transporter, encoded by MDA3821453.1.
- H+ [extracellular space] + K+ [cytosol] ⇌ H+ [cytosol] + K+ [extracellular space]. potassium transport out via proton antiport (EC 2.A.37.-.-), encoded by MDA3824306.1 or MDA3824057.1.
- Vitamin B12 [extracellular space] + H2O [cytosol] + ATP [cytosol] → Vitamin B12 [cytosol] + ADP [cytosol] + Phosphate [cytosol] + H+ [cytosol]. Vitamin ABC transport, encoded by MDA3821600.1 or MDA3821551.1 or MDA3821552.1.
- gly-glu-L [extracellular space] + H2O [cytosol] + ATP [cytosol] → ADP [cytosol] + Phosphate [cytosol] + H+ [cytosol] + gly-glu-L [cytosol]. Dipeptide transport via ABC system (gly-glu), encoded by MDA3822287.1.
- Ala-Gln [extracellular space] + H2O [cytosol] + ATP [cytosol] → ADP [cytosol] + Phosphate [cytosol] + H+ [cytosol] + Ala-Gln [cytosol]. oligopeptide-transporting ATPase (EC 3.6.3.23, 3.A.1.5.-), encoded by MDA3822287.1.
- met-L-ala-L [extracellular space] + H2O [cytosol] + ATP [cytosol] → ADP [cytosol] + Phosphate [cytosol] + H+ [cytosol] + met-L-ala-L [cytosol]. Dipeptide transport via ABC system (met-ala) (EC 3.A.1.5.-), encoded by MDA3822287.1.
- L-Valine [extracellular space] + H2O [cytosol] + ATP [cytosol] → ADP [cytosol] + Phosphate [cytosol] + H+ [cytosol] + L-Valine [cytosol]. nonpolar-amino-acid-transporting ATPase (EC 3.6.3.22), encoded by MDA3822738.1.
- gly-asn-L [extracellular space] + H2O [cytosol] + ATP [cytosol] → gly-asn-L [cytosol] + ADP [cytosol] + Phosphate [cytosol] + H+ [cytosol]. Dipeptide transport via ABC system (gly-asn) (EC 3.A.1.5.-), encoded by MDA3822287.1.
- K+ [extracellular space] ⇌ K+ [cytosol]. Potassium uptake (EC 1.A.1.-.-), encoded by MDA3821119.1 or MDA3823066.1.
- Ala-His [extracellular space] + H2O [cytosol] + ATP [cytosol] → ADP [cytosol] + Phosphate [cytosol] + H+ [cytosol] + Ala-His [cytosol]. oligopeptide-transporting ATPase (EC 3.6.3.23, 3.A.1.5.-), encoded by MDA3822287.1.
- L-Rhamnose [extracellular space] + H+ [extracellular space] ⇌ H+ [cytosol] + L-Rhamnose [cytosol]. L-rhamnose transport via proton symport, encoded by MDA3823021.1.
- Calomide [extracellular space] + H2O [cytosol] + ATP [cytosol] → ADP [cytosol] + Phosphate [cytosol] + H+ [cytosol] + Calomide [cytosol]. Adenosylcobalamin transport via ABC system (periplasm) (EC 3.6.3.33), encoded by MDA3821552.1 or MDA3821600.1 or MDA3821551.1.
- Ala-Ala [extracellular space] + H2O [cytosol] + ATP [cytosol] → ADP [cytosol] + Phosphate [cytosol] + H+ [cytosol] + Ala-Ala [cytosol]. D-alanyl-D-alanine (DalaDala) transport via ABC system (periplasm) (EC 3.6.3.23), encoded by MDA3823006.1.
- Oxalate [extracellular space] + Formate [cytosol] ⇌ Formate [extracellular space] + Oxalate [cytosol]. TRANS-RXN-213.ce, encoded by MDA3821855.1.
- H2O [cytosol] → H2O [extracellular space]. H2Ot5, no gene assigned.
- Mg [extracellular space] + H2O [cytosol] + ATP [cytosol] → Mg [cytosol] + ADP [cytosol] + Phosphate [cytosol] + H+ [cytosol]. Mg2+-importing ATPase (EC 3.6.3.2, 7.2.2.m), no gene assigned.
- fe3 [extracellular space] + H2O [cytosol] + ATP [cytosol] → fe3 [cytosol] + ADP [cytosol] + Phosphate [cytosol] + H+ [cytosol]. ATP phosphohydrolase (ferric-ion-transporting) (EC 3.6.3.30, 7.2.2.e), no gene assigned.
- O2 [extracellular space] ⇌ O2 [cytosol]. O2 transport via diffusion, no gene assigned.
- CO2 [extracellular space] ⇌ CO2 [cytosol]. CO2 transporter via diffusion, no gene assigned.
- CoA [extracellular space] → CoA [cytosol]. CoA transporter, no gene assigned.
- Ca2+ [extracellular space] + H+ [cytosol] → Ca2+ [cytosol] + H+ [extracellular space]. calcium transport in/out via proton antiporter (EC 2.A.19.-.-), no gene assigned.
- H2O [cytosol] + ATP [cytosol] + Cu2+ [extracellular space] → ADP [cytosol] + Phosphate [cytosol] + Cu2+ [cytosol] + H+ [cytosol]. Copper transport via ABC system, no gene assigned.
- H+ [extracellular space] + Thiamine phosphate [extracellular space] → H+ [cytosol] + Thiamine phosphate [cytosol]. Trimetaphosphate transport in via proton symport, no gene assigned.
- 7-8-Diaminononanoate [cytosol] + H+ [cytosol] → H+ [extracellular space] + 7-8-Diaminononanoate [extracellular space]. Transport of 7,8-diaminononanoate, extracellular, no gene assigned.
- H2O [cytosol] + ATP [cytosol] + Heme [extracellular space] → ADP [cytosol] + Phosphate [cytosol] + Heme [cytosol] + H+ [cytosol]. Heme transport via ABC system, no gene assigned.
- L-Tryptophan [extracellular space] + H+ [extracellular space] → L-Tryptophan [cytosol] + H+ [cytosol]. L-tryptophan transport in via proton symport (EC 2.A.3.1.-), no gene assigned.
- H+ [extracellular space] + Myristic acid [extracellular space] → H+ [cytosol] + Myristic acid [cytosol]. Tetradecanoate transport via proton symport, no gene assigned.
- Mn2+ [extracellular space] + H+ [extracellular space] → Mn2+ [cytosol] + H+ [cytosol]. manganese transport in via proton symport (EC 2.A.55.-.-), no gene assigned.
- Co2+ [extracellular space] → Co2+ [cytosol]. cobalt (Co+2) transport via diffusion (extracellular to periplasm), no gene assigned.
- H+ [extracellular space] + 8-Amino-7-oxononanoate [extracellular space] → H+ [cytosol] + 8-Amino-7-oxononanoate [cytosol]. Transport of 8-amino-7-oxononanoate, extracellular, no gene assigned.
- H+ [extracellular space] + Folate [extracellular space] → H+ [cytosol] + Folate [cytosol]. folate transport via proton simport, no gene assigned.
- 1,2-Diacyl-sn-glycerol dioctadecanoyl [extracellular space] → 1,2-Diacyl-sn-glycerol dioctadecanoyl [cytosol]. 1,2 diacylglycerol transport via flipping (periplasm to cytoplasm, n-C18:0), no gene assigned.
- 2 H+ [cytosol] + Mg [extracellular space] → 2 H+ [extracellular space] + Mg [cytosol]. magnesium (Mg+2) transport in/out via proton antiport (periplasm), no gene assigned.
- H+ [cytosol] + fe3 [extracellular space] → H+ [extracellular space] + fe3 [cytosol]. TRANS-RXNBWI-115525, no gene assigned.
- Butyrate [extracellular space] → Butyrate [cytosol]. Butyrate_exchange, no gene assigned.
- D-Ribose [extracellular space] + H2O [cytosol] + ATP [cytosol] → ADP [cytosol] + Phosphate [cytosol] + H+ [cytosol] + D-Ribose [cytosol]. monosaccharide-transporting ATPase (EC 3.6.3.17), encoded by MDA3821134.1.
- H2O [cytosol] + ATP [cytosol] + D-Ribose [cytosol] → ADP [cytosol] + Phosphate [cytosol] + H+ [cytosol] + D-Ribose [extracellular space]. D-ribose transport out via ABC system (EC 3.A.1.2.-), encoded by MDA3821134.1.